A KEGG organism pathway
Organism: Methylomonas montana (Prokaryotes > Bacteria > other Gammaproteobacteria > Methylomonas) (part 2 of 7)
Genes are placed on KEGG's reference pathway by orthology. The organism may not use every step.

Reaction sequence 8:
(8) LL-2,6-Diaminoheptanedioate <=> meso-2,6-Diaminoheptanedioate (R02735, EC 5.1.1.7). Catalysed by diaminopimelate epimerase: dapF (QZJ86_01610).
(9) meso-2,6-Diaminoheptanedioate <=> L-Lysine. meso-2,6-Diaminoheptanedioate <=> L-Lysine + CO2 (R00451, EC 4.1.1.20). Catalysed by diaminopimelate decarboxylase: lysA (QZJ86_01605).

Reaction sequence 9:
(1) Cob(II)yrinate a,c diamide <=> Adenosyl cobyrinate a,c diamide. 2 ATP + 2 Cob(II)yrinate a,c diamide + [Reduced NADPH---hemoprotein reductase] <=> 2 Triphosphate + 2 Adenosyl cobyrinate a,c diamide + [Oxidized NADPH---hemoprotein reductase] (R12184, EC 2.5.1.17). Catalysed by cob(I)alamin adenosyltransferase: cobO (QZJ86_05220).
(2) Adenosyl cobyrinate a,c diamide <=> Adenosyl cobyrinate hexaamide. Adenosyl cobyrinate a,c diamide + 4 L-Glutamine + 4 ATP + 4 H2O <=> Adenosyl cobyrinate hexaamide + 4 L-Glutamate + 4 Orthophosphate + 4 ADP (R05225, EC 6.3.5.10). Catalysed by adenosylcobyric acid synthase: QZJ86_00740.
(3) Adenosyl cobyrinate hexaamide <=> Adenosyl cobinamide. ATP + Adenosyl cobyrinate hexaamide + (R)-1-Aminopropan-2-ol <=> ADP + Orthophosphate + Adenosyl cobinamide (R07302, EC 6.3.1.10). Catalysed by cobalamin biosynthesis protein CobC: cobD (QZJ86_21105); adenosylcobinamide-phosphate synthase: cbiB (QZJ86_21100).
(4) Adenosyl cobinamide <=> Adenosyl cobinamide phosphate. Adenosyl cobinamide + ATP <=> Adenosyl cobinamide phosphate + ADP (R05221, EC 2.7.1.156). Catalysed by adenosylcobinamide kinase / adenosylcobinamide-phosphate guanylyltransferase: cobU (QZJ86_00765). Alternatively: Adenosyl cobinamide + GTP <=> Adenosyl cobinamide phosphate + GDP (R06558, EC 2.7.1.156). Catalysed by adenosylcobinamide kinase / adenosylcobinamide-phosphate guanylyltransferase: cobU.
  Alternative to steps 3-4: Adenosyl cobyrinate hexaamide <=> Adenosyl cobinamide phosphate. Adenosyl cobyrinate hexaamide + D-1-Aminopropan-2-ol O-phosphate + ATP <=> Adenosyl cobinamide phosphate + ADP + Orthophosphate (R06529, EC 6.3.1.10). Catalysed by cobalamin biosynthesis protein CobC: cobD; adenosylcobinamide-phosphate synthase: cbiB.
(5) Adenosyl cobinamide phosphate <=> Adenosine-GDP-cobinamide. Adenosyl cobinamide phosphate + GTP <=> Adenosine-GDP-cobinamide + Diphosphate (R05222, EC 2.7.7.62). Catalysed by adenosylcobinamide kinase / adenosylcobinamide-phosphate guanylyltransferase: cobU.
(6) New starting compound: Dimethylbenzimidazole <=> N1-(5-Phospho-alpha-D-ribosyl)-5,6-dimethylbenzimidazole. Nicotinate D-ribonucleotide + Dimethylbenzimidazole <=> Nicotinate + N1-(5-Phospho-alpha-D-ribosyl)-5,6-dimethylbenzimidazole + H+ (R04148, EC 2.4.2.21). Catalysed by nicotinate-nucleotide--dimethylbenzimidazole phosphoribosyltransferase: cobT (QZJ86_00760).
(7) N1-(5-Phospho-alpha-D-ribosyl)-5,6-dimethylbenzimidazole <=> alpha-Ribazole. N1-(5-Phospho-alpha-D-ribosyl)-5,6-dimethylbenzimidazole + H2O <=> alpha-Ribazole + Orthophosphate (R04594, EC 3.1.3.73). Catalysed by alpha-ribazole phosphatase: cobC (QZJ86_14115).
(8) Adenosine-GDP-cobinamide + alpha-Ribazole <=> Cobamide coenzyme. Cobamide coenzyme + GMP <=> Adenosine-GDP-cobinamide + alpha-Ribazole (R05223, EC 2.7.8.26). Catalysed by adenosylcobinamide-GDP ribazoletransferase: QZJ86_00750.

Reaction sequence 10 (genes listed for only part of it):
(1) 5-Phospho-alpha-D-ribose 1-diphosphate <=> 1-(5-Phospho-D-ribosyl)-ATP. 1-(5-Phospho-D-ribosyl)-ATP + Diphosphate <=> ATP + 5-Phospho-alpha-D-ribose 1-diphosphate (R01071, EC 2.4.2.17). Catalysed by ATP phosphoribosyltransferase: hisG (QZJ86_02385); ATP phosphoribosyltransferase regulatory subunit: QZJ86_06715.
(2) 1-(5-Phospho-D-ribosyl)-ATP <=> Phosphoribosyl-AMP. 1-(5-Phospho-D-ribosyl)-ATP + H2O <=> Phosphoribosyl-AMP + Diphosphate (R04035, EC 3.6.1.31). Catalysed by phosphoribosyl-ATP pyrophosphohydrolase: QZJ86_21390.
(3) Phosphoribosyl-AMP <=> 5-(5-Phospho-D-ribosylaminoformimino)-1-(5-phosphoribosyl)-imidazole-4-carboxamide. Phosphoribosyl-AMP + H2O <=> 5-(5-Phospho-D-ribosylaminoformimino)-1-(5-phosphoribosyl)-imidazole-4-carboxamide (R04037, EC 3.5.4.19). Catalysed by phosphoribosyl-AMP cyclohydrolase: hisI (QZJ86_19395).
(4) 5-(5-Phospho-D-ribosylaminoformimino)-1-(5-phosphoribosyl)-imidazole-4-carboxamide <=> N-(5'-Phospho-D-1'-ribulosylformimino)-5-amino-1-(5''-phospho-D-ribosyl)-4-imidazolecarboxamide (R04640, EC 5.3.1.16). Catalysed by phosphoribosylformimino-5-aminoimidazole carboxamide ribotide isomerase: QZJ86_13635, hisA (QZJ86_19385).
(5) N-(5'-Phospho-D-1'-ribulosylformimino)-5-amino-1-(5''-phospho-D-ribosyl)-4-imidazolecarboxamide <=> D-erythro-1-(Imidazol-4-yl)glycerol 3-phosphate. N-(5'-Phospho-D-1'-ribulosylformimino)-5-amino-1-(5''-phospho-D-ribosyl)-4-imidazolecarboxamide + L-Glutamine <=> D-erythro-1-(Imidazol-4-yl)glycerol 3-phosphate + 1-(5'-Phosphoribosyl)-5-amino-4-imidazolecarboxamide + L-Glutamate (R04558, EC 4.3.2.10). Catalysed by imidazole glycerol-phosphate synthase subunit HisF: hisF (QZJ86_19390); imidazole glycerol-phosphate synthase subunit HisH: hisH (QZJ86_19380).
(6) D-erythro-1-(Imidazol-4-yl)glycerol 3-phosphate <=> 3-(Imidazol-4-yl)-2-oxopropyl phosphate. D-erythro-1-(Imidazol-4-yl)glycerol 3-phosphate <=> 3-(Imidazol-4-yl)-2-oxopropyl phosphate + H2O (R03457, EC 4.2.1.19). Catalysed by imidazoleglycerol-phosphate dehydratase: hisB (QZJ86_19375).
(7) 3-(Imidazol-4-yl)-2-oxopropyl phosphate <=> L-Histidinol phosphate. L-Histidinol phosphate + 2-Oxoglutarate <=> 3-(Imidazol-4-yl)-2-oxopropyl phosphate + L-Glutamate (R03243, EC 2.6.1.9). Catalysed by histidinol-phosphate aminotransferase: hisC (QZJ86_02360), hisC (QZJ86_11990).
(8) L-Histidinol phosphate <=> L-Histidinol. Reaction R03013. No gene is listed for this step.
(9) L-Histidinol <=> L-Histidinal. L-Histidinol + NAD+ <=> L-Histidinal + NADH + H+ (R03012, EC 1.1.1.23). Catalysed by histidinol dehydrogenase: hisD (QZJ86_02380).
(10) L-Histidinal <=> L-Histidine. L-Histidinal + H2O + NAD+ <=> L-Histidine + NADH + H+ (R01163, EC 1.1.1.23). Catalysed by histidinol dehydrogenase: hisD.

Reaction sequence 11:
(1) L-Glutamyl-tRNA(Glu) <=> (S)-4-Amino-5-oxopentanoate. Reaction R04109 (hemA), as in step 2 of reaction sequence 7.
(2) (S)-4-Amino-5-oxopentanoate <=> 5-Aminolevulinate. Reaction R02272 (hemL), as in step 3 of reaction sequence 7.
(3) 5-Aminolevulinate <=> Porphobilinogen. Reaction R00036 (hemB), as in step 4 of reaction sequence 7.
(4) Porphobilinogen <=> Hydroxymethylbilane. Reaction R00084 (hemC), as in step 5 of reaction sequence 7.
(5) Hydroxymethylbilane <=> Uroporphyrinogen III. Reaction R03165 (QZJ86_18695, QZJ86_18690), as in step 6 of reaction sequence 7.
(6) Uroporphyrinogen III <=> Precorrin 2. 2 S-Adenosyl-L-methionine + Uroporphyrinogen III <=> 2 S-Adenosyl-L-homocysteine + Precorrin 2 (R03194, EC 2.1.1.107). Catalysed by uroporphyrin-III C-methyltransferase / precorrin-2 dehydrogenase / sirohydrochlorin ferrochelatase: cysG (QZJ86_06855); uroporphyrinogen III methyltransferase / synthase: QZJ86_18690.
(7) Precorrin 2 <=> Sirohydrochlorin. Precorrin 2 + NAD+ <=> Sirohydrochlorin + NADH + H+ (R03947, EC 1.3.1.76). Catalysed by uroporphyrin-III C-methyltransferase / precorrin-2 dehydrogenase / sirohydrochlorin ferrochelatase: cysG.
(8) Sirohydrochlorin <=> Siroheme. Siroheme + 2 H+ <=> Fe2+ + Sirohydrochlorin (R02864, EC 4.99.1.4). Catalysed by uroporphyrin-III C-methyltransferase / precorrin-2 dehydrogenase / sirohydrochlorin ferrochelatase: cysG.

Reaction sequence 12:
(1) GTP <=> Formamidopyrimidine nucleoside triphosphate. Reaction R00428 (folE), as in step 1 of reaction sequence 3.
(2) Formamidopyrimidine nucleoside triphosphate <=> 2,5-Diaminopyrimidine nucleoside triphosphate. Reaction R05046 (folE), as in step 2 of reaction sequence 3.
(3) 2,5-Diaminopyrimidine nucleoside triphosphate <=> 2,5-Diamino-6-(5'-triphosphoryl-3',4'-trihydroxy-2'-oxopentyl)-amino-4-oxopyrimidine. Reaction R05048 (folE), as in step 3 of reaction sequence 3.
(4) 2,5-Diamino-6-(5'-triphosphoryl-3',4'-trihydroxy-2'-oxopentyl)-amino-4-oxopyrimidine <=> 7,8-Dihydroneopterin 3'-triphosphate. Reaction R04639 (folE), as in step 4 of reaction sequence 3.
(5) 7,8-Dihydroneopterin 3'-triphosphate <=> 6-Carboxy-5,6,7,8-tetrahydropterin. 7,8-Dihydroneopterin 3'-triphosphate + H2O <=> 6-Carboxy-5,6,7,8-tetrahydropterin + Acetaldehyde + Triphosphate (R09959, EC 4.1.2.50). Catalysed by 6-pyruvoyltetrahydropterin/6-carboxytetrahydropterin synthase: QZJ86_04895, QZJ86_09450.
(6) 6-Carboxy-5,6,7,8-tetrahydropterin <=> 7-Carboxy-7-carbaguanine. 6-Carboxy-5,6,7,8-tetrahydropterin <=> 7-Carboxy-7-carbaguanine + Ammonia (R10002, EC 4.3.99.3). Catalysed by 7-carboxy-7-deazaguanine synthase: queE (QZJ86_03935).
(7) 7-Carboxy-7-carbaguanine <=> 7-Cyano-7-carbaguanine. 2 ATP + Ammonia + 7-Carboxy-7-carbaguanine <=> 2 AMP + 2 Diphosphate + 7-Cyano-7-carbaguanine (R09978, EC 6.3.4.20). Catalysed by 7-cyano-7-deazaguanine synthase: queC (QZJ86_03940).
(8) 7-Cyano-7-carbaguanine <=> 7-Aminomethyl-7-carbaguanine. 7-Aminomethyl-7-carbaguanine + 2 NADP+ <=> 7-Cyano-7-carbaguanine + 2 NADPH + 2 H+ (R07605, EC 1.7.1.13). Catalysed by 7-cyano-7-deazaguanine reductase: queF (QZJ86_15355).

Reaction sequence 13:
(1) Phosphoenolpyruvate + D-Erythrose 4-phosphate <=> 2-Dehydro-3-deoxy-D-arabino-heptonate 7-phosphate. Phosphoenolpyruvate + D-Erythrose 4-phosphate + H2O <=> 2-Dehydro-3-deoxy-D-arabino-heptonate 7-phosphate + Orthophosphate (R01826, EC 2.5.1.54). Catalysed by 3-deoxy-7-phosphoheptulonate synthase: aroG (QZJ86_21115).
(2) 2-Dehydro-3-deoxy-D-arabino-heptonate 7-phosphate <=> 3-Dehydroquinate. 2-Dehydro-3-deoxy-D-arabino-heptonate 7-phosphate <=> 3-Dehydroquinate + Orthophosphate (R03083, EC 4.2.3.4). Catalysed by 3-dehydroquinate synthase: aroB (QZJ86_19210).
(3) 3-Dehydroquinate <=> 3-Dehydroshikimate. 3-Dehydroquinate <=> 3-Dehydroshikimate + H2O (R03084, EC 4.2.1.10). Catalysed by 3-dehydroquinate dehydratase II: aroQ (QZJ86_15100).
(4) 3-Dehydroshikimate <=> Shikimate. Shikimate + NADP+ <=> 3-Dehydroshikimate + NADPH + H+ (R02413, EC 1.1.1.25). Catalysed by shikimate dehydrogenase: aroE (QZJ86_02645).
(5) Shikimate <=> Shikimate 3-phosphate. ATP + Shikimate <=> ADP + Shikimate 3-phosphate (R02412, EC 2.7.1.71). Catalysed by shikimate kinase: QZJ86_19215.
(6) Shikimate 3-phosphate <=> 5-O-(1-Carboxyvinyl)-3-phosphoshikimate. Phosphoenolpyruvate + Shikimate 3-phosphate <=> Orthophosphate + 5-O-(1-Carboxyvinyl)-3-phosphoshikimate (R03460, EC 2.5.1.19). Catalysed by 3-phosphoshikimate 1-carboxyvinyltransferase: aroA (QZJ86_11980).
(7) 5-O-(1-Carboxyvinyl)-3-phosphoshikimate <=> Chorismate. 5-O-(1-Carboxyvinyl)-3-phosphoshikimate <=> Chorismate + Orthophosphate (R01714, EC 4.2.3.5). Catalysed by chorismate synthase: aroC (QZJ86_14055).

Reaction sequence 14:
(1) D-Fructose 6-phosphate <=> D-Glucosamine 6-phosphate. L-Glutamine + D-Fructose 6-phosphate <=> L-Glutamate + D-Glucosamine 6-phosphate (R00768, EC 2.6.1.16). Catalysed by glutamine---fructose-6-phosphate transaminase (isomerizing): glmS (QZJ86_00550).
(2) D-Glucosamine 6-phosphate <=> alpha-D-Glucosamine 1-phosphate. alpha-D-Glucosamine 1-phosphate <=> D-Glucosamine 6-phosphate (R02060, EC 5.4.2.10). Catalysed by phosphoglucosamine mutase: glmM (QZJ86_04475).
(3) alpha-D-Glucosamine 1-phosphate <=> N-Acetyl-alpha-D-glucosamine 1-phosphate. Acetyl-CoA + alpha-D-Glucosamine 1-phosphate <=> CoA + N-Acetyl-alpha-D-glucosamine 1-phosphate (R05332, EC 2.3.1.157). Catalysed by bifunctional UDP-N-acetylglucosamine pyrophosphorylase / glucosamine-1-phosphate N-acetyltransferase: glmU (QZJ86_00545).
(4) N-Acetyl-alpha-D-glucosamine 1-phosphate <=> UDP-N-acetyl-alpha-D-glucosamine. UTP + N-Acetyl-alpha-D-glucosamine 1-phosphate <=> Diphosphate + UDP-N-acetyl-alpha-D-glucosamine (R00416, EC 2.7.7.23). Catalysed by bifunctional UDP-N-acetylglucosamine pyrophosphorylase / glucosamine-1-phosphate N-acetyltransferase: glmU.
(5) UDP-N-acetyl-alpha-D-glucosamine <=> UDP-N-acetyl-3-(1-carboxyvinyl)-D-glucosamine. Phosphoenolpyruvate + UDP-N-acetyl-alpha-D-glucosamine <=> UDP-N-acetyl-3-(1-carboxyvinyl)-D-glucosamine + Orthophosphate (R00660, EC 2.5.1.7). Catalysed by UDP-N-acetylglucosamine 1-carboxyvinyltransferase: murA (QZJ86_02390).
(6) UDP-N-acetyl-3-(1-carboxyvinyl)-D-glucosamine <=> UDP-N-acetylmuramate. UDP-N-acetylmuramate + NAD+ <=> UDP-N-acetyl-3-(1-carboxyvinyl)-D-glucosamine + NADH + H+ (R03191, EC 1.3.1.98). Catalysed by UDP-N-acetylmuramate dehydrogenase: murB (QZJ86_01450). Alternatively: UDP-N-acetylmuramate + NADP+ <=> UDP-N-acetyl-3-(1-carboxyvinyl)-D-glucosamine + NADPH + H+ (R03192, EC 1.3.1.98). Catalysed by UDP-N-acetylmuramate dehydrogenase: murB.

Reaction sequence 15:
(1) Chorismate <=> Anthranilate. Chorismate + Ammonia <=> Anthranilate + Pyruvate + H2O (R00985, EC 4.1.3.27). Catalysed by anthranilate synthase component I: trpE (QZJ86_20980); anthranilate synthase component II: QZJ86_20985. Alternatively: Chorismate + L-Glutamine <=> Anthranilate + Pyruvate + L-Glutamate (R00986, EC 4.1.3.27). Catalysed by anthranilate synthase component I: trpE; anthranilate synthase component II: QZJ86_20985.
(2) Anthranilate <=> N-(5-Phospho-D-ribosyl)anthranilate. N-(5-Phospho-D-ribosyl)anthranilate + Diphosphate <=> Anthranilate + 5-Phospho-alpha-D-ribose 1-diphosphate (R01073, EC 2.4.2.18). Catalysed by anthranilate phosphoribosyltransferase: trpD (QZJ86_21010).
(3) N-(5-Phospho-D-ribosyl)anthranilate <=> 1-(2-Carboxyphenylamino)-1-deoxy-D-ribulose 5-phosphate (R03509, EC 5.3.1.24). Catalysed by phosphoribosylanthranilate isomerase: QZJ86_09695.
(4) 1-(2-Carboxyphenylamino)-1-deoxy-D-ribulose 5-phosphate <=> Indoleglycerol phosphate. 1-(2-Carboxyphenylamino)-1-deoxy-D-ribulose 5-phosphate <=> Indoleglycerol phosphate + CO2 + H2O (R03508, EC 4.1.1.48). Catalysed by indole-3-glycerol phosphate synthase: trpC (QZJ86_20850).
(5) Indoleglycerol phosphate <=> L-Tryptophan. L-Serine + Indoleglycerol phosphate <=> L-Tryptophan + D-Glyceraldehyde 3-phosphate + H2O (R02722, EC 4.2.1.20). Catalysed by tryptophan synthase alpha chain: trpA (QZJ86_09705); tryptophan synthase beta chain: trpB (QZJ86_09700).

Reaction sequence 16:
(1) Glycerone phosphate <=> D-Glyceraldehyde 3-phosphate. D-Glyceraldehyde 3-phosphate <=> Glycerone phosphate (R01015, EC 5.3.1.1). Catalysed by triosephosphate isomerase (TIM): tpiA (QZJ86_04480).
(2) D-Glyceraldehyde 3-phosphate <=> 3-Phospho-D-glyceroyl phosphate. D-Glyceraldehyde 3-phosphate + Orthophosphate + NAD+ <=> 3-Phospho-D-glyceroyl phosphate + NADH + H+ (R01061, EC 1.2.1.12). Catalysed by glyceraldehyde 3-phosphate dehydrogenase (phosphorylating): gap (QZJ86_15145).
(3) 3-Phospho-D-glyceroyl phosphate <=> 3-Phospho-D-glycerate. ATP + 3-Phospho-D-glycerate <=> ADP + 3-Phospho-D-glyceroyl phosphate (R01512, EC 2.7.2.3). Catalysed by phosphoglycerate kinase: QZJ86_04030.
(4) 3-Phospho-D-glycerate <=> 2-Phospho-D-glycerate. 2-Phospho-D-glycerate <=> 3-Phospho-D-glycerate (R01518, EC 5.4.2.12). Catalysed by 2,3-bisphosphoglycerate-independent phosphoglycerate mutase: gpmI (QZJ86_18425).
(5) 2-Phospho-D-glycerate <=> Phosphoenolpyruvate. 2-Phospho-D-glycerate <=> Phosphoenolpyruvate + H2O (R00658, EC 4.2.1.11). Catalysed by enolase 1/2/3: eno (QZJ86_16075).
(6) Phosphoenolpyruvate <=> Pyruvate. ATP + Pyruvate <=> ADP + Phosphoenolpyruvate (R00200, EC 2.7.1.40). Catalysed by pyruvate kinase: pyk (QZJ86_15140).

Reaction sequence 17:
(1) D-Glucose 1-phosphate <=> ADP-glucose. ATP + D-Glucose 1-phosphate <=> Diphosphate + ADP-glucose (R00948, EC 2.7.7.27). Catalysed by glucose-1-phosphate adenylyltransferase: glgC (QZJ86_00145), glgC (QZJ86_03990).
(2) ADP-glucose <=> Amylose. ADP-glucose + Amylose <=> ADP + Amylose (R02421, EC 2.4.1.21). Catalysed by starch synthase: glgA (QZJ86_03980).
(3) Amylose <=> Starch (R02110, EC 2.4.1.18). Catalysed by 1,4-alpha-glucan branching enzyme: glgB (QZJ86_03985); 1,4-alpha-glucan branching enzyme: QZJ86_04060.
(4) Starch <=> Maltodextrin. Starch + n H2O <=> (n+1) Maltodextrin (R11261, EC 3.2.1.68). Catalysed by isoamylase: glgX (QZJ86_04050), glgX (QZJ86_08220), glgX (QZJ86_09190).
(5) Maltodextrin <=> 1-alpha-D-[(1->4)-alpha-D-Glucosyl](n-1)-alpha-D-glucopyranoside (R01824, EC 5.4.99.15). Catalysed by (1->4)-alpha-D-glucan 1-alpha-D-glucosylmutase: treY (QZJ86_08225).
(6) 1-alpha-D-[(1->4)-alpha-D-Glucosyl](n-1)-alpha-D-glucopyranoside <=> alpha,alpha-Trehalose. 1-alpha-D-[(1->4)-alpha-D-Glucosyl](n-1)-alpha-D-glucopyranoside + H2O <=> alpha,alpha-Trehalose + Maltodextrin (R11256, EC 3.2.1.141). Catalysed by maltooligosyltrehalose trehalohydrolase: treZ (QZJ86_08230).

Reaction sequence 18:
(1) L-Glutamate <=> N-Acetyl-L-glutamate. Acetyl-CoA + L-Glutamate <=> CoA + N-Acetyl-L-glutamate (R00259, EC 2.3.1.1). Catalysed by glutamate N-acetyltransferase / amino-acid N-acetyltransferase: argJ (QZJ86_02235); amino-acid N-acetyltransferase: argA (QZJ86_06885).
(2) N-Acetyl-L-glutamate <=> N-Acetyl-L-glutamate 5-phosphate. ATP + N-Acetyl-L-glutamate <=> ADP + N-Acetyl-L-glutamate 5-phosphate (R02649, EC 2.7.2.8). Catalysed by acetylglutamate kinase: argB (QZJ86_03455).
(3) N-Acetyl-L-glutamate 5-phosphate <=> N-Acetyl-L-glutamate 5-semialdehyde. N-Acetyl-L-glutamate 5-semialdehyde + Orthophosphate + NADP+ <=> N-Acetyl-L-glutamate 5-phosphate + NADPH + H+ (R03443, EC 1.2.1.38). Catalysed by N-acetyl-gamma-glutamyl-phosphate reductase: argC (QZJ86_06735).
(4) N-Acetyl-L-glutamate 5-semialdehyde <=> N-Acetylornithine. N-Acetylornithine + 2-Oxoglutarate <=> N-Acetyl-L-glutamate 5-semialdehyde + L-Glutamate (R02283, EC 2.6.1.11). Catalysed by acetylornithine/N-succinyldiaminopimelate aminotransferase: QZJ86_06915.
(5) N-Acetylornithine <=> L-Ornithine. N-Acetylornithine + L-Glutamate <=> L-Ornithine + N-Acetyl-L-glutamate (R02282, EC 2.3.1.35). Catalysed by glutamate N-acetyltransferase / amino-acid N-acetyltransferase: argJ.

Reaction sequence 19:
(1) IMP <=> Xanthosine 5'-phosphate. IMP + NAD+ + H2O <=> Xanthosine 5'-phosphate + NADH + H+ (R01130, EC 1.1.1.205). Catalysed by IMP dehydrogenase: guaB (QZJ86_00650).
(2) Xanthosine 5'-phosphate <=> GMP. ATP + Xanthosine 5'-phosphate + Ammonia <=> AMP + Diphosphate + GMP (R01230, EC 6.3.5.2). Catalysed by GMP synthase (glutamine-hydrolysing): guaA (QZJ86_00660). Alternatively: ATP + Xanthosine 5'-phosphate + L-Glutamine + H2O <=> AMP + Diphosphate + GMP + L-Glutamate (R01231, EC 6.3.5.2). Catalysed by GMP synthase (glutamine-hydrolysing): guaA.
(3) GMP <=> GDP. ATP + GMP <=> ADP + GDP (R00332, EC 2.7.4.8). Catalysed by guanylate kinase: gmk (QZJ86_21480).
(4) GDP <=> GTP. ATP + GDP <=> ADP + GTP (R00330, EC 2.7.4.6). Catalysed by nucleoside-diphosphate kinase: ndk (QZJ86_15380).

Reaction sequence 20:
(1) UMP <=> UDP. ATP + UMP <=> ADP + UDP (R00158, EC 2.7.4.22). Catalysed by uridylate kinase: pyrH (QZJ86_09305).
(2) UDP <=> UTP. ATP + UDP <=> ADP + UTP (R00156, EC 2.7.4.6). Catalysed by nucleoside-diphosphate kinase: ndk.
(3) UTP <=> CTP. ATP + UTP + Ammonia <=> ADP + Orthophosphate + CTP (R00571, EC 6.3.4.2). Catalysed by CTP synthase: QZJ86_16085. Alternatively: ATP + UTP + L-Glutamine + H2O <=> ADP + Orthophosphate + CTP + L-Glutamate (R00573, EC 6.3.4.2). Catalysed by CTP synthase: QZJ86_16085.
(4) CTP <=> CDP. ATP + CDP <=> ADP + CTP (R00570, EC 2.7.4.6). Catalysed by nucleoside-diphosphate kinase: ndk.

Reaction sequence 21:
(1) Sedoheptulose 7-phosphate <=> D-glycero-beta-D-manno-Heptose 7-phosphate (R05645, EC 5.3.1.28). Catalysed by D-sedoheptulose 7-phosphate isomerase: QZJ86_20445.
(2) D-glycero-beta-D-manno-Heptose 7-phosphate <=> D-glycero-beta-D-manno-Heptose 1,7-bisphosphate. ATP + D-glycero-beta-D-manno-Heptose 7-phosphate <=> ADP + D-glycero-beta-D-manno-Heptose 1,7-bisphosphate (R05646, EC 2.7.1.167). Catalysed by D-beta-D-heptose 7-phosphate kinase / D-beta-D-heptose 1-phosphate adenosyltransferase: hldE (QZJ86_00250).
(3) D-glycero-beta-D-manno-Heptose 1,7-bisphosphate <=> D-glycero-beta-D-manno-Heptose 1-phosphate. D-glycero-beta-D-manno-Heptose 1,7-bisphosphate + H2O <=> D-glycero-beta-D-manno-Heptose 1-phosphate + Orthophosphate (R05647, EC 3.1.3.82). Catalysed by D-glycero-D-manno-heptose 1,7-bisphosphate phosphatase: gmhB (QZJ86_20510).
(4) D-glycero-beta-D-manno-Heptose 1-phosphate <=> ADP-D-glycero-beta-D-manno-heptose. ATP + D-glycero-beta-D-manno-Heptose 1-phosphate <=> Diphosphate + ADP-D-glycero-beta-D-manno-heptose (R05644, EC 2.7.7.70). Catalysed by D-beta-D-heptose 7-phosphate kinase / D-beta-D-heptose 1-phosphate adenosyltransferase: hldE.
(5) ADP-D-glycero-beta-D-manno-heptose <=> ADP-L-glycero-beta-D-manno-heptose (R05176, EC 5.1.3.20). Catalysed by ADP-L-glycero-D-manno-heptose 6-epimerase: rfaD (QZJ86_06805).

Reaction sequence 22:
(1) L-Aspartate <=> Iminoaspartate. L-Aspartate + Oxygen <=> Iminoaspartate + Hydrogen peroxide (R00481, EC 1.4.3.16). Catalysed by L-aspartate oxidase: nadB (QZJ86_11595).
(2) Iminoaspartate <=> Quinolinate. Quinolinate + 2 H2O + Orthophosphate <=> Iminoaspartate + Glycerone phosphate (R04292, EC 2.5.1.72). Catalysed by quinolinate synthase: nadA (QZJ86_15155).
(3) Quinolinate <=> Nicotinate D-ribonucleotide. Nicotinate D-ribonucleotide + Diphosphate + CO2 <=> Quinolinate + 5-Phospho-alpha-D-ribose 1-diphosphate (R03348, EC 2.4.2.19). Catalysed by nicotinate-nucleotide pyrophosphorylase (carboxylating): nadC (QZJ86_20590).
(4) Nicotinate D-ribonucleotide <=> Deamino-NAD+. ATP + Nicotinate D-ribonucleotide <=> Diphosphate + Deamino-NAD+ (R03005, EC 2.7.7.18). Catalysed by nicotinate-nucleotide adenylyltransferase: nadD (QZJ86_16150).
(5) Deamino-NAD+ <=> NAD+. ATP + Deamino-NAD+ + L-Glutamine + H2O <=> AMP + Diphosphate + NAD+ + L-Glutamate (R00257, EC 6.3.5.1). Catalysed by NAD+ synthase (glutamine-hydrolysing): QZJ86_17295.

Reaction sequence 23:
(1) L-Valine <=> 3-Methyl-2-oxobutanoic acid. Reaction R01214 (QZJ86_06165), as in step 5 of reaction sequence 5.
(2) 3-Methyl-2-oxobutanoic acid <=> 2-Dehydropantoate. 5,10-Methylenetetrahydrofolate + 3-Methyl-2-oxobutanoic acid + H2O <=> Tetrahydrofolate + 2-Dehydropantoate (R01226, EC 2.1.2.11). Catalysed by 3-methyl-2-oxobutanoate hydroxymethyltransferase: panB (QZJ86_21070).
(3) 2-Dehydropantoate <=> (R)-Pantoate. (R)-Pantoate + NADP+ <=> 2-Dehydropantoate + NADPH + H+ (R02472, EC 1.1.1.169). Catalysed by 2-dehydropantoate 2-reductase: QZJ86_20365.
(4) New starting compound: L-Aspartate <=> beta-Alanine. L-Aspartate <=> beta-Alanine + CO2 (R00489, EC 4.1.1.11). Catalysed by aspartate 1-decarboxylase: QZJ86_21080.
(5) (R)-Pantoate + beta-Alanine <=> Pantothenate. ATP + (R)-Pantoate + beta-Alanine <=> AMP + Diphosphate + Pantothenate (R02473, EC 6.3.2.1). Catalysed by pantoate--beta-alanine ligase: panC (QZJ86_21075).

Reaction sequence 24:
(1) Pantothenate <=> D-4'-Phosphopantothenate. ATP + Pantothenate <=> ADP + D-4'-Phosphopantothenate (R03018, EC 2.7.1.33). Catalysed by type III pantothenate kinase: QZJ86_13340.
(2) D-4'-Phosphopantothenate <=> (R)-4'-Phosphopantothenoyl-L-cysteine. CTP + D-4'-Phosphopantothenate + L-Cysteine <=> CMP + Diphosphate + (R)-4'-Phosphopantothenoyl-L-cysteine (R04231, EC 6.3.2.5). Catalysed by phosphopantothenoylcysteine decarboxylase / phosphopantothenate---cysteine ligase: coaBC (QZJ86_03440).
(3) (R)-4'-Phosphopantothenoyl-L-cysteine <=> Pantetheine 4'-phosphate. (R)-4'-Phosphopantothenoyl-L-cysteine <=> Pantetheine 4'-phosphate + CO2 (R03269, EC 4.1.1.36). Catalysed by phosphopantothenoylcysteine decarboxylase / phosphopantothenate---cysteine ligase: coaBC.
(4) Pantetheine 4'-phosphate <=> Dephospho-CoA. ATP + Pantetheine 4'-phosphate <=> Diphosphate + Dephospho-CoA (R03035, EC 2.7.7.3). Catalysed by pantetheine-phosphate adenylyltransferase: coaD (QZJ86_19340).
(5) Dephospho-CoA <=> CoA. ATP + Dephospho-CoA <=> ADP + CoA (R00130, EC 2.7.1.24). Catalysed by dephospho-CoA kinase: coaE (QZJ86_02215).

Reaction sequence 25:
(1) Pimeloyl-[acyl-carrier protein] <=> 8-Amino-7-oxononanoate. Pimeloyl-[acyl-carrier protein] + L-Alanine <=> 8-Amino-7-oxononanoate + Acyl-carrier protein + CO2 (R10124, EC 2.3.1.47). Catalysed by 8-amino-7-oxononanoate synthase: bioF (QZJ86_12505).
(2) New starting compound: Pimeloyl-CoA <=> 8-Amino-7-oxononanoate. Pimeloyl-CoA + L-Alanine <=> 8-Amino-7-oxononanoate + CoA + CO2 (R03210, EC 2.3.1.47). Catalysed by 8-amino-7-oxononanoate synthase: bioF.
(3) 8-Amino-7-oxononanoate <=> 7,8-Diaminononanoate. S-Adenosyl-L-methionine + 8-Amino-7-oxononanoate <=> S-Adenosyl-4-methylthio-2-oxobutanoate + 7,8-Diaminononanoate (R03231, EC 2.6.1.62). Catalysed by adenosylmethionine---8-amino-7-oxononanoate aminotransferase: QZJ86_03055.
(4) 7,8-Diaminononanoate <=> Dethiobiotin. ATP + 7,8-Diaminononanoate + CO2 <=> ADP + Orthophosphate + Dethiobiotin (R03182, EC 6.3.3.3). Catalysed by dethiobiotin synthetase: bioD (QZJ86_12490).
(5) Dethiobiotin <=> Biotin. Dethiobiotin + Sulfur donor + 2 S-Adenosyl-L-methionine + 2 e- + 2 H+ <=> Biotin + 2 L-Methionine + 2 5'-Deoxyadenosine (R01078, EC 2.8.1.6). Catalysed by biotin synthase: bioB (QZJ86_12510).

Reaction sequence 26:
(1) GTP <=> (8S)-3',8-Cyclo-7,8-dihydroguanosine 5'-triphosphate. GTP + S-Adenosyl-L-methionine + Reduced acceptor <=> (8S)-3',8-Cyclo-7,8-dihydroguanosine 5'-triphosphate + 5'-Deoxyadenosine + L-Methionine + Acceptor (R09394, EC 4.1.99.22). Catalysed by GTP 3',8-cyclase: moaA (QZJ86_02560).
(2) (8S)-3',8-Cyclo-7,8-dihydroguanosine 5'-triphosphate <=> Precursor Z. (8S)-3',8-Cyclo-7,8-dihydroguanosine 5'-triphosphate + H2O <=> Precursor Z + Diphosphate (R11372, EC 4.6.1.17). Catalysed by cyclic pyranopterin monophosphate synthase: moaC (QZJ86_00915).
(3) Precursor Z <=> Molybdopterin. Precursor Z + 2 Thiocarboxy-[sulfur-carrier protein] <=> Molybdopterin + 2 Sulfur-carrier protein (R09395, EC 2.8.1.12). Catalysed by molybdopterin synthase catalytic subunit: QZJ86_00925.
(4) Molybdopterin <=> Adenylated molybdopterin. ATP + Molybdopterin <=> Diphosphate + Adenylated molybdopterin (R09726, EC 2.7.7.75). Catalysed by molybdopterin adenylyltransferase: moaB (QZJ86_19355).
(5) Adenylated molybdopterin <=> Molybdoenzyme molybdenum cofactor. Adenylated molybdopterin + Molybdate <=> Molybdoenzyme molybdenum cofactor + AMP + H2O (R09735, EC 2.10.1.1). Catalysed by molybdopterin molybdotransferase: QZJ86_13780.

Reaction sequence 27:
(1) IMP <=> N6-(1,2-Dicarboxyethyl)-AMP. GTP + IMP + L-Aspartate <=> GDP + Orthophosphate + N6-(1,2-Dicarboxyethyl)-AMP (R01135, EC 6.3.4.4). Catalysed by adenylosuccinate synthase: QZJ86_06720.
(2) N6-(1,2-Dicarboxyethyl)-AMP <=> AMP. N6-(1,2-Dicarboxyethyl)-AMP <=> Fumarate + AMP (R01083, EC 4.3.2.2). Catalysed by adenylosuccinate lyase: purB.
(3) AMP <=> ADP. ATP + AMP <=> 2 ADP (R00127, EC 2.7.4.3). Catalysed by adenylate kinase: adk (QZJ86_17790).
(4) ADP <=> ATP. ATP + NDP <=> ADP + Nucleoside triphosphate (R00331, EC 2.7.4.6). Catalysed by nucleoside-diphosphate kinase: ndk.

Reaction sequence 28:
(1) D-Ribulose 5-phosphate <=> D-Arabinose 5-phosphate. D-Arabinose 5-phosphate <=> D-Ribulose 5-phosphate (R01530, EC 5.3.1.13). Catalysed by arabinose-5-phosphate isomerase: QZJ86_02415.
(2) D-Arabinose 5-phosphate <=> 3-Deoxy-D-manno-octulosonate 8-phosphate. 3-Deoxy-D-manno-octulosonate 8-phosphate + Orthophosphate <=> Phosphoenolpyruvate + D-Arabinose 5-phosphate + H2O (R03254, EC 2.5.1.55). Catalysed by 2-dehydro-3-deoxyphosphooctonate aldolase (KDO 8-P synthase): kdsA (QZJ86_16080).
(3) 3-Deoxy-D-manno-octulosonate 8-phosphate <=> 3-Deoxy-D-manno-octulosonate. 3-Deoxy-D-manno-octulosonate 8-phosphate + H2O <=> 3-Deoxy-D-manno-octulosonate + Orthophosphate (R03350, EC 3.1.3.45). Catalysed by 3-deoxy-D-manno-octulosonate 8-phosphate phosphatase (KDO 8-P phosphatase): kdsC (QZJ86_02420).
(4) 3-Deoxy-D-manno-octulosonate <=> CMP-3-deoxy-D-manno-octulosonate. CTP + 3-Deoxy-D-manno-octulosonate <=> Diphosphate + CMP-3-deoxy-D-manno-octulosonate (R03351, EC 2.7.7.38). Catalysed by 3-deoxy-manno-octulosonate cytidylyltransferase (CMP-KDO synthetase): kdsB (QZJ86_14025).

Reaction sequence 29:
(1) Tetrahydrofolate <=> 5,10-Methylenetetrahydrofolate. 5,10-Methylenetetrahydrofolate + Glycine + H2O <=> Tetrahydrofolate + L-Serine (R00945, EC 2.1.2.1). Catalysed by glycine hydroxymethyltransferase: glyA (QZJ86_11940).
(2) 5,10-Methylenetetrahydrofolate <=> 5,10-Methenyltetrahydrofolate. 5,10-Methylenetetrahydrofolate + NADP+ <=> 5,10-Methenyltetrahydrofolate + NADPH (R01220, EC 1.5.1.5). Catalysed by methylenetetrahydrofolate/methylenetetrahydromethanopterin dehydrogenase (NADP+): QZJ86_11930.
(3) 5,10-Methenyltetrahydrofolate <=> 10-Formyltetrahydrofolate. 5,10-Methenyltetrahydrofolate + H2O <=> 10-Formyltetrahydrofolate + H+ (R01655, EC 3.5.4.9). Catalysed by methenyltetrahydrofolate cyclohydrolase: QZJ86_16255.
(4) 10-Formyltetrahydrofolate <=> Tetrahydrofolate. Tetrahydrofolate + Formate + ATP <=> ADP + Orthophosphate + 10-Formyltetrahydrofolate (R00943, EC 6.3.4.3). Catalysed by formate--tetrahydrofolate ligase: QZJ86_10200.

This pathway is Metabolic pathways - Methylomonas montana.
KEGG pathway mmot01100
